# Bacterial secretion system - Microbacterium sp. 1.5R
KEGG pathway micr03070
Organism: Microbacterium sp. 1.5R (Prokaryotes > Bacteria > Actinomycetota > Microbacterium)
Derived from the reference map by orthology, which does not show that the pathway is active here.
Class: Environmental Information Processing > Membrane transport

[Genes]
  BMW26_08770: protein-export membrane protein SecD [K03072]
  BMW26_08765: protein-export membrane protein SecF [K03074]
  BMW26_12845: preprotein translocase subunit SecE [K03073]
  BMW26_10340: preprotein translocase subunit SecG [K03075]
  BMW26_13030: preprotein translocase subunit SecY [K03076]
  BMW26_08775: preprotein translocase subunit YajC [K03210]
  BMW26_13595: preprotein translocase YidC [K03217]
  BMW26_17355: membrane protein insertase YidC [K03217]
  BMW26_06205: preprotein translocase subunit SecA [K03070; EC 7.4.2.8]
  BMW26_07665: signal recognition particle-docking protein FtsY [K03110]
  BMW26_02635: Sec-independent protein translocase TatA [K03116]
  BMW26_08345: Sec-independent protein translocase TatA [K03116]
  BMW26_02645: hypothetical protein [K03117]
  BMW26_05700: Sec-independent protein translocase TatB [K03117]
  BMW26_02640: twin arginine-targeting protein translocase TatC [K03118]
  BMW26_08350: twin arginine-targeting protein translocase TatC [K03118]
